One subsystem of Rhodosporidium toruloides-GEM_v1.3.0 (ranaabarghout/kinGEMs), a genome-scale metabolic model of Rhodotorula toruloides NP11: 54 reactions and 32 genes.
The model file names no subsystems; reactions are grouped by the subsystem or pathway that their identifiers have in BiGG, VMH, KEGG or MetaCyc, so a group may be only a fragment of its pathway.

1. 2-methylcitrate synthase, EC 2.3.3.1
   H2O + oxaloacetate + propionyl-CoA → 2-methylcitrate + coenzyme A + H+  (mitochondrion)
   Genes: RHTO_06409
   Note: Included by getModelFromHomology

2. 2-oxo-4-methyl-3-carboxypentanoate decarboxylation, EC 2.6.1.42
   (2S)-2-isopropyl-3-oxosuccinate + H+ → 4-methyl-2-oxopentanoate + carbon dioxide  (mitochondrion)
   Genes: RHTO_08045
   Note: Included by getModelFromHomology

3. 3-isopropylmalate dehydratase, EC 4.2.1.33
   (2R,3S)-3-isopropylmalate → 2-isopropylmaleic acid + H2O  (cytoplasm)
   Genes: RHTO_07040
   Note: Included by getModelFromHomology

4. 2-isopropylmalate hydratase, EC 4.2.1.33
   2-isopropylmaleic acid + H2O → 2-isopropylmalate  (cytoplasm)
   Genes: RHTO_07040
   Note: Included by getModelFromHomology

5. 3-isopropylmalate dehydrogenase, EC 1.1.1.85
   (2R,3S)-3-isopropylmalate + NAD → (2S)-2-isopropyl-3-oxosuccinate + H+ + NADH  (cytoplasm)
   Genes: RHTO_07196
   Note: Included by getModelFromHomology

6. 2-oxo-4-methyl-3-carboxypentanoate decarboxylation, EC 2.6.1.42
   (2S)-2-isopropyl-3-oxosuccinate + H+ → 4-methyl-2-oxopentanoate + carbon dioxide  (cytoplasm)
   Genes: RHTO_05760
   Note: Included by getModelFromHomology

7. aspartate kinase, EC 2.7.2.4
   ATP + L-aspartate → 4-phospho-L-aspartate + ADP  (cytoplasm)
   Genes: RHTO_08097
   Note: Included by getModelFromHomology

8. aspartate-semialdehyde dehydrogenase, EC 1.2.1.11
   4-phospho-L-aspartate + H+ + NADPH → L-aspartate 4-semialdehyde + NADP(+) + phosphate  (cytoplasm)
   Genes: RHTO_06811
   Note: Included by getModelFromHomology

9. isocitrate dehydrogenase (NADP), EC 1.1.1.42
   isocitrate + NADP(+) → 2-oxoglutarate + carbon dioxide + NADPH  (cytoplasm)
   Genes: RHTO_04315
   Note: Included by getModelFromHomology

10. aspartate transaminase, EC 2.6.1.1
   2-oxoglutarate + L-aspartate → L-glutamate + oxaloacetate  (cytoplasm)
   Genes: RHTO_00425
   Note: Included by getModelFromHomology

11. 2-aminoadipate transaminase, EC 2.6.1.39, 2.6.1.57, 2.6.1.7
   2-oxoadipic acid + L-glutamate → 2-oxoglutarate + L-2-aminoadipate  (cytoplasm)
   Genes: RHTO_07353
   Note: Included by getModelFromHomology

12. isoleucine transaminase, EC 2.6.1.42
   2-oxoglutarate + L-isoleucine → (S)-3-methyl-2-oxopentanoate + L-glutamate  (cytoplasm)
   Genes: RHTO_05760
   Note: Included by getModelFromHomology

13. tyrosine transaminase, EC 2.6.1.39, 2.6.1.57
   3-(4-hydroxyphenyl)pyruvate + L-glutamate → 2-oxoglutarate + L-tyrosine  (cytoplasm)
   Genes: RHTO_00143 or RHTO_07034
   Note: Identified by MENECO to produce biomass components

14. L-erythro-4-hydroxyglutamate:2-oxoglutarate aminotransferase, EC 2.6.1.1
   2-oxoglutarate + erythro-4-hydroxy-L-glutamic acid → 4-hydroxy-2-oxoglutarate + L-glutamate  (cytoplasm)
   Genes: RHTO_00425
   Note: Included by getModelFromHomology

15. leucine transaminase, EC 2.6.1.42
   2-oxoglutarate + L-leucine → 4-methyl-2-oxopentanoate + L-glutamate  (cytoplasm)
   Genes: RHTO_05760
   Note: Included by getModelFromHomology

16. phenylalanine transaminase, EC 2.6.1.39, 2.6.1.57
   2-oxoglutarate + L-phenylalanine → keto-phenylpyruvate + L-glutamate  (cytoplasm)
   Genes: RHTO_00143 or RHTO_07034
   Note: Identified by MENECO to produce biomass components

17. tryptophan transaminase, EC 2.6.1.39, 2.6.1.57
   2-oxoglutarate + L-tryptophan → indole-3-pyruvate + L-glutamate  (cytoplasm)
   Genes: RHTO_00143 or RHTO_07034
   Note: Identified by MENECO to produce biomass components

18. valine transaminase, EC 2.6.1.42
   2-oxoglutarate + L-valine → 3-methyl-2-oxobutanoate + L-glutamate  (cytoplasm)
   Genes: RHTO_05760
   Note: Included by getModelFromHomology

19. 2-isopropylmalate synthase, EC 2.3.3.13
   3-methyl-2-oxobutanoate + acetyl-CoA + H2O → 2-isopropylmalate + coenzyme A + H+  (cytoplasm)
   Genes: RHTO_03109
   Note: Included by getModelFromHomology

20. citrate synthase, EC 2.3.3.1
   acetyl-CoA + H2O + oxaloacetate → citrate + coenzyme A + H+  (mitochondrion)
   Genes: RHTO_06406
   Note: Manual curation

21. citrate to cis-aconitate(3-), EC 4.2.1.3
   citrate → cis-aconitate + H2O  (mitochondrion)
   Genes: RHTO_00539 or RHTO_08030
   Note: Included by getModelFromHomology

22. cis-aconitate(3-) to isocitrate, EC 4.2.1.3
   cis-aconitate + H2O → isocitrate  (mitochondrion)
   Genes: RHTO_00539 or RHTO_08030
   Note: Included by getModelFromHomology

23. isocitrate dehydrogenase (NAD+), EC 1.1.1.41
   isocitrate + NAD → 2-oxoglutarate + carbon dioxide + NADH  (mitochondrion)
   Genes: RHTO_01289 or RHTO_01290
   Note: Manual curation

24. isoleucine transaminase, EC 2.6.1.42
   2-oxoglutarate + L-isoleucine → (S)-3-methyl-2-oxopentanoate + L-glutamate  (mitochondrion)
   Genes: RHTO_08045
   Note: Included by getModelFromHomology

25. acteylornithine transaminase, EC 2.6.1.11
   2-acetamido-5-oxopentanoate + L-glutamate → 2-oxoglutarate + N(2)-acetyl-L-ornithine  (mitochondrion)
   Genes: RHTO_07003
   Note: Included by getModelFromHomology

26. L-alanine transaminase, EC 2.6.1.2
   2-oxoglutarate + L-alanine → L-glutamate + pyruvate  (mitochondrion)
   Genes: RHTO_04103
   Note: Included by getModelFromHomology

27. aspartate transaminase, EC 2.6.1.1
   L-glutamate + oxaloacetate → 2-oxoglutarate + L-aspartate  (mitochondrion)
   Genes: RHTO_01027
   Note: Included by getModelFromHomology

28. L-erythro-4-hydroxyglutamate:2-oxoglutarate aminotransferase, EC 2.6.1.1
   2-oxoglutarate + erythro-4-hydroxy-L-glutamic acid → 4-hydroxy-2-oxoglutarate + L-glutamate  (mitochondrion)
   Genes: RHTO_01027
   Note: Included by getModelFromHomology

29. N-acteylglutamate synthase, EC 2.3.1.1, 2.3.1.35
   acetyl-CoA + L-glutamate → coenzyme A + H+ + N-acetyl-L-glutamate  (mitochondrion)
   Genes: RHTO_05134
   Note: Included by getModelFromHomology

30. acetylglutamate kinase, EC 1.2.1.38, 2.7.2.8
   ATP + N-acetyl-L-glutamate → ADP + N-acetyl-L-gamma-glutamyl phosphate  (mitochondrion)
   Genes: RHTO_01392
   Note: Included by getModelFromHomology

31. N-acetyl-g-glutamyl-phosphate reductase, EC 1.2.1.38, 2.7.2.8
   H+ + N-acetyl-L-gamma-glutamyl phosphate + NADPH → 2-acetamido-5-oxopentanoate + NADP(+) + phosphate  (mitochondrion)
   Genes: RHTO_01392
   Note: Included by getModelFromHomology

32. isocitrate dehydrogenase, EC 1.1.1.42
   isocitrate + NADP(+) → 2-oxoglutarate + carbon dioxide + NADPH  (mitochondrion)
   Genes: RHTO_04315
   Note: Included by getModelFromHomology

33. leucine transaminase, EC 2.6.1.42
   2-oxoglutarate + L-leucine → 4-methyl-2-oxopentanoate + L-glutamate  (mitochondrion)
   Genes: RHTO_08045
   Note: Included by getModelFromHomology

34. ornithine transacetylase, EC 2.3.1.1, 2.3.1.35
   L-glutamate + N(2)-acetyl-L-ornithine → N-acetyl-L-glutamate + ornithine  (mitochondrion)
   Genes: RHTO_05134
   Note: Included by getModelFromHomology

35. valine transaminase, mitochondiral, EC 2.6.1.42
   2-oxoglutarate + L-valine → 3-methyl-2-oxobutanoate + L-glutamate  (mitochondrion)
   Genes: RHTO_08045
   Note: Included by getModelFromHomology

36. 2-isopropylmalate synthase, EC 2.3.3.13
   3-methyl-2-oxobutanoate + acetyl-CoA + H2O → 2-isopropylmalate + coenzyme A + H+  (mitochondrion)
   Genes: RHTO_03109
   Note: Included by getModelFromHomology

37. homocitrate synthase, EC 2.3.3.14
   2-oxoglutarate + acetyl-CoA + H2O → coenzyme A + H+ + homocitrate  (mitochondrion)
   Genes: RHTO_06979
   Note: Included by getModelFromHomology

38. 2-methylcitrate dehydratase, EC 4.2.1.36
   homocitrate → but-1-ene-1,2,4-tricarboxylic acid + H2O  (mitochondrion)
   Genes: RHTO_05318
   Note: Included by getModelFromHomology

39. homoacontinate hydratase, EC 4.2.1.36
   but-1-ene-1,2,4-tricarboxylic acid + H2O → homoisocitrate  (mitochondrion)
   Genes: RHTO_00539 or RHTO_05318 or RHTO_08030
   Note: Included by getModelFromHomology

40. homoisocitrate dehydrogenase, EC 1.1.1.87
   homoisocitrate + NAD → 2-oxoadipic acid + carbon dioxide + H+ + NADH  (mitochondrion)
   Genes: RHTO_06717
   Note: Manual curation

41. 2-aceto-2-hydroxybutanoate synthase, EC 2.2.1.6
   2-oxobutanoate + H+ + pyruvate → (S)-2-acetyl-2-hydroxybutanoate + carbon dioxide  (mitochondrion)
   Genes: (RHTO_03988 and RHTO_03298) or RHTO_03298
   Note: Included by getModelFromHomology

42. ketol-acid reductoisomerase (2-aceto-2-hydroxybutanoate), EC 1.1.1.86
   (S)-2-acetyl-2-hydroxybutanoate + H+ + NADPH → (2R,3R)-2,3-dihydroxy-3-methylpentanoate + NADP(+)  (mitochondrion)
   Genes: RHTO_04566
   Note: Included by getModelFromHomology

43. dihydroxy-acid dehydratase (2,3-dihydroxy-3-methylpentanoate), EC 4.2.1.9
   (2R,3R)-2,3-dihydroxy-3-methylpentanoate → (S)-3-methyl-2-oxopentanoate + H2O  (mitochondrion)
   Genes: RHTO_06694 or RHTO_08062
   Note: Included by getModelFromHomology

44. acetolactate synthase, EC 2.2.1.6
   H+ + 2 pyruvate → 2-acetyllactic acid + carbon dioxide  (mitochondrion)
   Genes: (RHTO_03988 and RHTO_03298) or RHTO_03298
   Note: Included by getModelFromHomology

45. acetohydroxy acid isomeroreductase, EC 1.1.1.86
   2-acetyllactic acid + H+ + NADPH → (R)-2,3-dihydroxy-3-methylbutanoate + NADP(+)  (mitochondrion)
   Genes: RHTO_04566
   Note: Included by getModelFromHomology

46. dihydroxy-acid dehydratase (2,3-dihydroxy-3-methylbutanoate), EC 4.2.1.9
   (R)-2,3-dihydroxy-3-methylbutanoate → 3-methyl-2-oxobutanoate + H2O  (mitochondrion)
   Genes: RHTO_06694 or RHTO_08062
   Note: Included by getModelFromHomology

47. citrate to cis-aconitate(3-), cytoplasmic, EC 4.2.1.3
   citrate → cis-aconitate + H2O  (cytoplasm)
   Genes: RHTO_00539 or RHTO_08030
   Note: Included by getModelFromHomology

48. cis-aconitate(3-) to isocitrate, EC 4.2.1.3
   cis-aconitate + H2O → isocitrate  (cytoplasm)
   Genes: RHTO_00539 or RHTO_08030
   Note: Included by getModelFromHomology

49. homocitrate synthase, EC 2.3.3.14
   2-oxoglutarate + acetyl-CoA + H2O → coenzyme A + H+ + homocitrate  (nucleus)
   Genes: RHTO_06979
   Note: Included by getModelFromHomology

50. isocitrate dehydrogenase (NADP+), peroxisomal, EC 1.1.1.42
   isocitrate + NADP(+) → 2-oxoglutarate + carbon dioxide + NADPH  (peroxisome)
   Genes: RHTO_04315
   Note: Included by getModelFromHomology

51. aspartate transaminase, EC 2.6.1.1
   2-oxoglutarate + L-aspartate → L-glutamate + oxaloacetate  (peroxisome)
   Genes: RHTO_00425
   Note: Included by getModelFromHomology

52. tyrosine transaminase, EC 2.6.1.1
   3-(4-hydroxyphenyl)pyruvate + L-glutamate → 2-oxoglutarate + L-tyrosine  (peroxisome)
   Genes: RHTO_00425
   Note: Included by getModelFromHomology

53. L-erythro-4-hydroxyglutamate:2-oxoglutarate aminotransferase, EC 2.6.1.1
   2-oxoglutarate + erythro-4-hydroxy-L-glutamic acid → 4-hydroxy-2-oxoglutarate + L-glutamate  (peroxisome)
   Genes: RHTO_00425
   Note: Included by getModelFromHomology

54. citrate synthase, peroxisomal, EC 2.3.3.16
   acetyl-CoA + H2O + oxaloacetate → citrate + coenzyme A + H+  (peroxisome)
   Genes: RHTO_07345
   Note: Manual curation

Genes: RHTO_03988, RHTO_03298, RHTO_07353, RHTO_07040, RHTO_03109, RHTO_05318, RHTO_06409, RHTO_05760, RHTO_08045, RHTO_07196, RHTO_04566, RHTO_01392, RHTO_07003, RHTO_08097, RHTO_00425, RHTO_01027, RHTO_06811, RHTO_00539, RHTO_08030, RHTO_06406, RHTO_07345, RHTO_06694, RHTO_08062, RHTO_06979, RHTO_06717, RHTO_01289, RHTO_01290, RHTO_04315, RHTO_04103, RHTO_05134, RHTO_00143, RHTO_07034

Subsystem: 2-Oxocarboxylic acid metabolism